Vancomycin resistance - Bacillus amyloliquefaciens CC178
KEGG pathway bamc01502
Organism: Bacillus amyloliquefaciens CC178 (Prokaryotes > Bacteria > Bacilli > Bacillus)
Derived from the reference map by orthology, which does not show that the pathway is active here.
Only part of this genome's gene assignments is listed here.
Class: Human Diseases > Drug resistance: antimicrobial

[Genes]
  U471_15410: phospho-N-acetylmuramoyl-pentapeptide-transferase [K01000; EC 2.7.8.13]
  U471_23310: hypothetical protein [K01775; EC 5.1.1.1]
  U471_04640: D-alanine-D-alanine ligase [K01921; EC 6.3.2.4]
  U471_04650: UDP-N-acetylmuramoyl-tripeptide--D-alanyl-D-alanine ligase [K01929; EC 6.3.2.10]
  U471_15440: UDP-N-acetylglucosamine--N-acetylmuramyl-(pentapeptide) pyrophosphoryl-undecaprenol N-acetylglucosamine transferase [K02563; EC 2.4.1.227]
  U471_20030: zinc D-Ala-D-Ala carboxypeptidase [K07260; EC 3.4.17.14]
